One subsystem of AGORA2 Sarcina nov ERR1022316, a genome-scale metabolic model of Sarcina nov ERR1022316, version 2.01: 4 reactions and 4 genes.

1. Glucosyltransferase IV, reversible, EC 2.4.1.-
   phosphate + Sucrose ⇌ D-Fructose + D-Glucose 1-phosphate  (cytosol)
   Genes: ERR1022316.contigs.RAST.CDS.1662

2. 3-deoxy-manno-octulosonate cytidylyltransferase, EC 2.7.7.38
   CTP + 3-Deoxy-D-manno-2-octulosonate → CMP-3-deoxy-D-manno-octulosonate + Diphosphate  (cytosol)
   Genes: ERR1022316.contigs.RAST.CDS.2589

3. dTDP-4-dehydrorhamnose reductase, reversible, EC 1.1.1.133
   dTDP-4-dehydro-6-deoxy-L-mannose(2-) + H+ + NADPH ⇌ dTDP-L-rhamnose + NADP+  (cytosol)
   Genes: ERR1022316.contigs.RAST.CDS.131

4. UDP-3-O-(3-hydroxymyristoyl)glucosamine acyltransferase, EC 2.3.1.191
   (R)-3-Hydroxytetradecanoyl-[acyl-carrier protein] + UDP-3-O-(3-hydroxytetradecanoyl)-D-glucosamine → acyl carrier protein + H+ + UDP-2,3-bis(3-hydroxytetradecanoyl)glucosamine  (cytosol)
   Genes: ERR1022316.contigs.RAST.CDS.1412

Genes: ERR1022316.contigs.RAST.CDS.1662, ERR1022316.contigs.RAST.CDS.2589, ERR1022316.contigs.RAST.CDS.131, ERR1022316.contigs.RAST.CDS.1412

Subsystem: Lipopolysaccharide biosynthesis